Taurine and hypotaurine metabolism - Paraburkholderia phytofirmans OLGA172
KEGG pathway buz00430
Organism: Paraburkholderia phytofirmans OLGA172 (Prokaryotes > Bacteria > Betaproteobacteria > Paraburkholderia)
Projected from a reference pathway through KEGG orthologs, so not all of it need apply to this organism.
Class: Metabolism > Metabolism of other amino acids

Phosphate acetyltransferase-acetate kinase pathway, acetyl-CoA => acetate (module M00579, complete in this genome)
(1) Acetyl-CoA <=> Acetyl phosphate. Acetyl-CoA + Orthophosphate <=> CoA + Acetyl phosphate (R00230, EC 2.3.1.8). Catalysed by phosphate acetyltransferase: AYM40_36435.
(2) Acetyl phosphate <=> Acetate. ATP + Acetate <=> ADP + Acetyl phosphate (R00315, EC 2.7.2.1). Catalysed by acetate kinase: AYM40_36440, AYM40_23925.

Further reactions
L-Cysteate => Taurine. L-Cysteate <=> Taurine + CO2 (R01682, EC 4.1.1.15). Catalysed by glutamate decarboxylase: AYM40_28415.
L-Glutamate => 2-Oxoglutarate. L-Glutamate + NAD+ + H2O <=> 2-Oxoglutarate + Ammonia + NADH + H+ (R00243, EC 1.4.1.2). Catalysed by glutamate dehydrogenase: AYM40_31110.
Taurine => 5-L-Glutamyl-taurine. (5-L-Glutamyl)-peptide + Taurine <=> Peptide + 5-L-Glutamyl-taurine (R01687, EC 2.3.2.2). Catalysed by gamma-glutamyltranspeptidase / glutathione hydrolase: AYM40_14285, AYM40_17310, AYM40_31930.
Taurine => Aminoacetaldehyde + Sulfite. Taurine + 2-Oxoglutarate + Oxygen <=> Sulfite + Aminoacetaldehyde + Succinate + CO2 (R05320, EC 1.14.11.17). Catalysed by taurine dioxygenase: AYM40_15945.
3-Sulfino-L-alanine => Hypotaurine. 3-Sulfino-L-alanine <=> Hypotaurine + CO2 (R02466, EC 4.1.1.15). Catalysed by glutamate decarboxylase: AYM40_28415.

Modules complete in this genome
Phosphate acetyltransferase-acetate kinase pathway, acetyl-CoA => acetate (M00579)
